# Biotin metabolism - Sphingomonas sp. LK11
KEGG pathway splk00780
Organism: Sphingomonas sp. LK11 (Prokaryotes > Bacteria > Alphaproteobacteria > Sphingomonas)
The steps and any description are KEGG's general ones. This genome's genes are matched to them by orthology.
Class: Metabolism > Metabolism of cofactors and vitamins

Biotin biosynthesis, pimeloyl-ACP/CoA => biotin (module M00123, complete in this genome)
(1) Pimeloyl-[acyl-carrier protein] => 8-Amino-7-oxononanoate. Pimeloyl-[acyl-carrier protein] + L-Alanine <=> 8-Amino-7-oxononanoate + Acyl-carrier protein + CO2 (R10124, EC 2.3.1.47). Catalysed by 8-amino-7-oxononanoate synthase: AV944_02045, AV944_05775.
(2) New starting compound: Pimeloyl-CoA => 8-Amino-7-oxononanoate. Pimeloyl-CoA + L-Alanine <=> 8-Amino-7-oxononanoate + CoA + CO2 (R03210, EC 2.3.1.47). Catalysed by 8-amino-7-oxononanoate synthase: AV944_02045, AV944_05775.
(3) 8-Amino-7-oxononanoate => 7,8-Diaminononanoate. S-Adenosyl-L-methionine + 8-Amino-7-oxononanoate <=> S-Adenosyl-4-methylthio-2-oxobutanoate + 7,8-Diaminononanoate (R03231, EC 2.6.1.62). Catalysed by adenosylmethionine---8-amino-7-oxononanoate aminotransferase: AV944_02035.
(4) 7,8-Diaminononanoate => Dethiobiotin. ATP + 7,8-Diaminononanoate + CO2 <=> ADP + Orthophosphate + Dethiobiotin (R03182, EC 6.3.3.3). Catalysed by dethiobiotin synthetase: AV944_02040.
(5) Dethiobiotin => Biotin. Dethiobiotin + Sulfur donor + 2 S-Adenosyl-L-methionine + 2 e- + 2 H+ <=> Biotin + 2 L-Methionine + 2 5'-Deoxyadenosine (R01078, EC 2.8.1.6). Catalysed by biotin synthase: AV944_17305.

Pimeloyl-ACP biosynthesis, BioC-BioH pathway, malonyl-ACP => pimeloyl-ACP (module M00572, partly present)
(1) Malonyl-[acyl-carrier protein] => Malonyl-[acp] methyl ester. S-Adenosyl-L-methionine + Malonyl-[acyl-carrier protein] <=> S-Adenosyl-L-homocysteine + Malonyl-[acp] methyl ester (R09543, EC 2.1.1.197). Catalysed by malonyl-CoA O-methyltransferase: AV944_02765.
(2) Malonyl-[acp] methyl ester => 3-Ketoglutaryl-[acp] methyl ester. Reaction R10115. No gene is listed for this step.
(3) 3-Ketoglutaryl-[acp] methyl ester => 3-Hydroxyglutaryl-[acp] methyl ester. 3-Ketoglutaryl-[acp] methyl ester + NADPH + H+ <=> 3-Hydroxyglutaryl-[acp] methyl ester + NADP+ (R10116, EC 1.1.1.100). Catalysed by 3-oxoacyl-[acyl-carrier protein] reductase: AV944_12280, AV944_11995, AV944_17335.
(4) 3-Hydroxyglutaryl-[acp] methyl ester => Enoylglutaryl-[acp] methyl ester. 3-Hydroxyglutaryl-[acp] methyl ester <=> Enoylglutaryl-[acp] methyl ester + H2O (R10117, EC 4.2.1.59). Catalysed by 3-hydroxyacyl-[acyl-carrier-protein] dehydratase: AV944_08240.
(5) Enoylglutaryl-[acp] methyl ester => Glutaryl-[acp] methyl ester. Enoylglutaryl-[acp] methyl ester + NADPH + H+ <=> Glutaryl-[acp] methyl ester + NADP+ (R10118, EC 1.3.1.10). Catalysed by enoyl-[acyl-carrier protein] reductase I: AV944_04660.
(6) Glutaryl-[acp] methyl ester => 3-Ketopimeloyl-[acp] methyl ester. Reaction R10119. No gene is listed for this step.
(7) 3-Ketopimeloyl-[acp] methyl ester => 3-Hydroxypimeloyl-[acp] methyl ester. 3-Ketopimeloyl-[acp] methyl ester + NADPH + H+ <=> 3-Hydroxypimeloyl-[acp] methyl ester + NADP+ (R10120, EC 1.1.1.100). Catalysed by 3-oxoacyl-[acyl-carrier protein] reductase: AV944_12280, AV944_11995, AV944_17335.
(8) 3-Hydroxypimeloyl-[acp] methyl ester => Enoylpimeloyl-[acp] methyl ester. 3-Hydroxypimeloyl-[acp] methyl ester <=> Enoylpimeloyl-[acp] methyl ester + H2O (R10121, EC 4.2.1.59). Catalysed by 3-hydroxyacyl-[acyl-carrier-protein] dehydratase: AV944_08240.
(9) Enoylpimeloyl-[acp] methyl ester => Pimeloyl-[acyl-carrier protein] methyl ester. Enoylpimeloyl-[acp] methyl ester + NADPH + H+ <=> Pimeloyl-[acyl-carrier protein] methyl ester + NADP+ (R10122, EC 1.3.1.10). Catalysed by enoyl-[acyl-carrier protein] reductase I: AV944_04660.
(10) Pimeloyl-[acyl-carrier protein] methyl ester => Pimeloyl-[acyl-carrier protein]. Reaction R09725. No gene is listed for this step.

Further reactions
* 8-Amino-7-(carboxyamino)nonanoate => Dethiobiotin. 8-Amino-7-(carboxyamino)nonanoate + ATP <=> Dethiobiotin + ADP + Orthophosphate (R12934, EC 6.3.3.3). Catalysed by dethiobiotin synthetase: AV944_02040.
* Biotin => Biotinyl-5'-AMP. ATP + Biotin <=> Diphosphate + Biotinyl-5'-AMP (R01074, EC 6.3.4.15). Catalysed by BirA family transcriptional regulator, biotin operon repressor / biotin---[acetyl-CoA-carboxylase] ligase: AV944_12875.
* Biotinyl-5'-AMP => Holo-[carboxylase]. Biotinyl-5'-AMP + Apo-[carboxylase] <=> AMP + Holo-[carboxylase] (R05145, EC 6.3.4.15). Catalysed by BirA family transcriptional regulator, biotin operon repressor / biotin---[acetyl-CoA-carboxylase] ligase: AV944_12875.

Modules complete in this genome
* Biotin biosynthesis, pimeloyl-ACP/CoA => biotin (M00123)
